# Sulfur cycle - Undibacterium sp. YM2
KEGG pathway uny01320
Organism: Undibacterium sp. YM2 (Prokaryotes > Bacteria > Betaproteobacteria > Undibacterium)
Genes are placed on KEGG's reference pathway by orthology. The organism may not use every step.
Only part of this genome's gene assignments is listed here.
Class: Pathway map

[Assimilatory sulfate reduction, sulfate => H2S (module M00176, complete in this genome)]
1. Sulfate => Adenylyl sulfate. ATP + Sulfate <=> Diphosphate + Adenylyl sulfate (R00529, EC 2.7.7.4). Catalysed by sulfate adenylyltransferase subunit 1: cysN (UNDYM_3019); sulfate adenylyltransferase subunit 2: cysD (UNDYM_3018).
2. Adenylyl sulfate => 3'-Phosphoadenylyl sulfate. ATP + Adenylyl sulfate <=> ADP + 3'-Phosphoadenylyl sulfate (R00509, EC 2.7.1.25). Catalysed by adenylylsulfate kinase: cysC-2 (UNDYM_2751), UNDYM_4865.
3. 3'-Phosphoadenylyl sulfate => Sulfite. Reaction R02021.
4. Sulfite => Hydrogen sulfide. Hydrogen sulfide + 3 NADP+ + 3 H2O <=> Sulfite + 3 NADPH + 3 H+ (R00858, EC 1.8.1.2). Catalysed by sulfite reductase (NADPH) hemoprotein beta-component: cysI (UNDYM_3015).

[Further reactions]
Thiosulfate => Sulfate. Thiosulfate + 5 H2O + 8 Ferricytochrome c <=> 2 Sulfate + 8 Ferrocytochrome c + 10 H+ (R10151). Catalysed by L-cysteine S-thiosulfotransferase: UNDYM_3680; S-sulfosulfanyl-L-cysteine sulfohydrolase: soxB (UNDYM_3679); sulfane dehydrogenase subunit SoxC: soxC (UNDYM_3685); sulfur-oxidizing protein SoxZ: soxZ (UNDYM_3682).

[Modules complete in this genome]
Assimilatory sulfate reduction, sulfate => H2S (M00176)
Sulfur oxidation, SOX system, thiosulfate => sulfate (M00595)
